# RNA polymerase - Methanosarcina sp. Kolksee
KEGG pathway mek03020
Organism: Methanosarcina sp. Kolksee (Prokaryotes > Archaea > Methanobacteriota > Methanosarcina)
The steps and any description are KEGG's general ones. This genome's genes are matched to them by orthology.
Class: Genetic Information Processing > Transcription

Genes:
- MSKOL_2416: DNA-directed RNA polymerase subunit B' [K03044; EC 2.7.7.6]
- MSKOL_2417: DNA-directed RNA polymerase subunit B'' [K03045; EC 2.7.7.6]
- MSKOL_2415: DNA-directed RNA polymerase subunit A' [K03041; EC 2.7.7.6]
- MSKOL_2414: DNA-directed RNA polymerase subunit A'' [K03042; EC 2.7.7.6]
- MSKOL_0829: DNA-directed RNA polymerase subunit D [K03047; EC 2.7.7.6]
- MSKOL_2575: DNA-directed RNA polymerase subunit L [K03056; EC 2.7.7.6]
- MSKOL_0628: DNA-directed RNA polymerase subunit E' [K03049; EC 2.7.7.6]
- MSKOL_2171: DNA-directed RNA polymerase subunit F [K03051; EC 2.7.7.6]
- MSKOL_2418: DNA-directed RNA polymerase subunit H [K03053; EC 2.7.7.6]
- MSKOL_0511: DNA-directed RNA polymerase subunit K [K03055; EC 2.7.7.6]
- MSKOL_0512: DNA-directed RNA polymerase subunit N [K03058; EC 2.7.7.6]
- MSKOL_1110: DNA-directed RNA polymerase subunit P [K03059; EC 2.7.7.6]
